# Tryptophan metabolism - Xenorhabdus nematophila AN6/1
KEGG pathway xnm00380
Organism: Xenorhabdus nematophila AN6/1 (Prokaryotes > Bacteria > Enterobacteria > Xenorhabdus)
Derived from the reference map by orthology, which does not show that the pathway is active here.
Class: Metabolism > Amino acid metabolism

[Reactions]
* L-Tryptophan => Indole. L-Tryptophan + H2O <=> Indole + Pyruvate + Ammonia (R00673, EC 4.1.99.1). Catalysed by tryptophanase: tnaA (XNC2_2841), tnaA (XNC2_0435).
* Indole-3-acetaldehyde => Indole-3-acetate. Indole-3-acetaldehyde + NAD+ + H2O <=> Indole-3-acetate + NADH + H+ (R02678, EC 1.2.1.3). Catalysed by aldehyde dehydrogenase (NAD+): aldB (XNC2_0859).
* (Indol-3-yl)acetamide => Indole-3-acetate. (Indol-3-yl)acetamide + H2O <=> Indole-3-acetate + Ammonia (R03096, EC 3.5.1.4). Catalysed by amidase: XNC2_0583.
* 3-Indoleacetonitrile => Indole-3-acetate. 3-Indoleacetonitrile + 2 H2O <=> Indole-3-acetate + Ammonia (R03093, EC 3.5.5.1). Catalysed by nitrilase: XNC2_2050.
* 2-Oxoadipate => Glutaryl-CoA. 2-Oxoadipate + CoA + NAD+ <=> Glutaryl-CoA + CO2 + NADH + H+ (R01933, EC 1.2.1.-). Catalysed by dihydrolipoyl dehydrogenase: lpd (XNC2_1065); 2-oxoglutarate dehydrogenase E2 component (dihydrolipoamide succinyltransferase): sucB (XNC2_1371).
* Crotonoyl-CoA => (S)-3-Hydroxybutanoyl-CoA. (S)-3-Hydroxybutanoyl-CoA <=> Crotonoyl-CoA + H2O (R03026, EC 4.2.1.17). Catalysed by enoyl-CoA hydratase: paaF (XNC2_4463); 3-hydroxyacyl-CoA dehydrogenase / enoyl-CoA hydratase / 3-hydroxybutyryl-CoA epimerase: fadJ (XNC2_3073); 3-hydroxyacyl-CoA dehydrogenase / enoyl-CoA hydratase / 3-hydroxybutyryl-CoA epimerase / enoyl-CoA isomerase: fadB (XNC2_3729).
* (S)-3-Hydroxybutanoyl-CoA => Acetoacetyl-CoA. (S)-3-Hydroxybutanoyl-CoA + NAD+ <=> Acetoacetyl-CoA + NADH + H+ (R01975, EC 1.1.1.35). Catalysed by 3-hydroxyacyl-CoA dehydrogenase / enoyl-CoA hydratase / 3-hydroxybutyryl-CoA epimerase: fadJ; 3-hydroxyacyl-CoA dehydrogenase / enoyl-CoA hydratase / 3-hydroxybutyryl-CoA epimerase / enoyl-CoA isomerase: fadB.
* 5-Hydroxyindoleacetaldehyde => 5-Hydroxyindoleacetate. 5-Hydroxyindoleacetaldehyde + NAD+ + H2O <=> 5-Hydroxyindoleacetate + H+ + NADH (R04903, EC 1.2.1.3). Catalysed by aldehyde dehydrogenase (NAD+): aldB.
